m9-EX_glyc_e:5.0Context_Model (extrevaro/e-merlin): Murein Recycling
Organism: Escherichia coli str. K-12 substr. MG1655
11 reactions and 13 genes.
The model file names no subsystems; reactions are grouped by the subsystem or pathway that their identifiers have in BiGG, VMH, KEGG or MetaCyc, so a group may be only a fragment of its pathway.

reaction | equation | compartment | EC | gene rule | PMID
N-acetylglucosamine kinase | N-Acetyl-D-glucosamine + ATP C10H12N5O13P3 => N-Acetyl-D-glucosamine 6-phosphate + ADP C10H12N5O10P2 + H+ | cytosol | 2.7.1.59 | nagK | -
D-alanine-D-alanine dipeptidase | D-Alanyl-D-alanine + H2O => 2 D-Alanine | cytosol | 3.4.13.22 | ddpX | -
L-alanyl-gamma-glutamate epimerase | L-alanine-D-glutamate <=> L-alanine-L-glutamate | cytosol | 5.1.1.20 | ycjG | -
1,6-anhydrous-N-Acetylmuramate kinase | 1,6-anhydrous-N-Acetylmuramate + ATP C10H12N5O13P3 + H2O => N-acetylmuramate 6-phosphate + ADP C10H12N5O10P2 + H+ | cytosol | - | anmK | -
Murein L,D-endopeptidase (murein3px3p) (periplasm) | H2O + Two disacharide linked murein units, tripeptide crosslinked tripeptide (A2pm->A2pm) (middle of chain) => Two linked disacharide tripeptide murein units (uncrosslinked, middle of chain) | periplasm | - | - | -
Murein lytic transglycosylase (murein3p3p) (periplasm) | Two linked disacharide tripeptide murein units (uncrosslinked, middle of chain) => 2 N-Acetyl-D-glucosamine(anhydrous)N-Acetylmuramyl-tripeptide | periplasm | - | emtA or mltF or mltB or mltA or mltC or slt | -
N-Acetyl-D-glucosamine(anhydrous)N-Acetylmuramyl-tripeptide amidase (periplasm) | N-Acetyl-D-glucosamine(anhydrous)N-Acetylmuramyl-tripeptide + H2O => L-alanine-D-glutamate-meso-2,6-diaminoheptanedioate + N-Acetyl-D-glucosamine(anhydrous)N-Acetylmuramic acid | periplasm | - | amiA or amiC or amiB | -
Murein lytic transglycosylase (murein4p4p) (periplasm) | Two linked disacharide tetrapeptide murein units (uncrosslinked, middle of chain) => 2 N-Acetyl-D-glucosamine(anhydrous)N-Acetylmuramyl-tetrapeptide | periplasm | - | emtA or mltF or mltB or mltA or mltC or slt | -
N-Acetyl-D-glucosamine(anhydrous)N-Acetylmuramyl-tetrapeptide amidase (periplasm) | N-Acetyl-D-glucosamine(anhydrous)N-Acetylmuramyl-tetrapeptide + H2O => L-alanine-D-glutamate-meso-2,6-diaminoheptanedioate-D-alanine + N-Acetyl-D-glucosamine(anhydrous)N-Acetylmuramic acid | periplasm | - | amiA or amiC or amiB | -
Murein lytic transglycosylase (murein4p3p) (periplasm) | Two linked disacharide tetrapeptide and tripeptide murein units (uncrosslinked, middle of chain) => N-Acetyl-D-glucosamine(anhydrous)N-Acetylmuramyl-tripeptide + N-Acetyl-D-glucosamine(anhydrous)N-Acetylmuramyl-tetrapeptide | periplasm | - | emtA or mltF or mltB or mltA or mltC or slt | -
Murein lytic transglycosylase (murein4px4p4p) (periplasm) | Three disacharide linked murein units (tetrapeptide crosslinked tetrapeptide (A2pm->D-ala), one uncrosslinked tetrapaptide) (middle of chain) => N-Acetyl-D-glucosamine(anhydrous)N-Acetylmuramyl-tetrapeptide + Two disacharide linked murein units, tetrapeptide corsslinked tetrapeptide (A2pm->D-ala) (middle of chain) | periplasm | - | emtA or mltF or mltB or mltA or mltC or slt | -

Genes: nagK, ddpX, ycjG, amiA, amiC, amiB, anmK, emtA, mltF, mltB, mltA, mltC, slt